A KEGG organism pathway
Organism: Campylobacter iguaniorum (Prokaryotes > Bacteria > Campylobacterota > Campylobacter) (part 3 of 5)
Genes are placed on KEGG's reference pathway by orthology. The organism may not use every step.

## Reaction sequence 37
9) 1-(5'-Phosphoribosyl)-5-amino-4-(N-succinocarboxamide)-imidazole <=> 1-(5'-Phosphoribosyl)-5-amino-4-imidazolecarboxamide. 1-(5'-Phosphoribosyl)-5-amino-4-(N-succinocarboxamide)-imidazole <=> Fumarate + 1-(5'-Phosphoribosyl)-5-amino-4-imidazolecarboxamide (R04559, EC 4.3.2.2). Catalysed by adenylosuccinate lyase: purB.
10) 1-(5'-Phosphoribosyl)-5-amino-4-imidazolecarboxamide <=> 1-(5'-Phosphoribosyl)-5-formamido-4-imidazolecarboxamide. 10-Formyltetrahydrofolate + 1-(5'-Phosphoribosyl)-5-amino-4-imidazolecarboxamide <=> Tetrahydrofolate + 1-(5'-Phosphoribosyl)-5-formamido-4-imidazolecarboxamide (R04560, EC 2.1.2.3). Catalysed by phosphoribosylaminoimidazolecarboxamide formyltransferase / IMP cyclohydrolase: purH (CIG1485E_0609).
11) 1-(5'-Phosphoribosyl)-5-formamido-4-imidazolecarboxamide <=> IMP. IMP + H2O <=> 1-(5'-Phosphoribosyl)-5-formamido-4-imidazolecarboxamide (R01127, EC 3.5.4.10). Catalysed by phosphoribosylaminoimidazolecarboxamide formyltransferase / IMP cyclohydrolase: purH.

## Reaction sequence 38 (genes listed for only part of it)
1) Acetyl-CoA <=> Pyruvate. 2 Reduced ferredoxin + Acetyl-CoA + CO2 + 2 H+ <=> 2 Oxidized ferredoxin + Pyruvate + CoA (R01196, EC 1.2.7.1, 1.2.7.11). Catalysed by 2-oxoglutarate/2-oxoacid ferredoxin oxidoreductase subunit alpha: oorA; 2-oxoglutarate/2-oxoacid ferredoxin oxidoreductase subunit beta: oorB; pyruvate-ferredoxin/flavodoxin oxidoreductase: por (CIG1485E_0451). Alternatively: Pyruvate + CoA + Oxidized flavodoxin <=> Acetyl-CoA + CO2 + Reduced flavodoxin (R10866, EC 1.2.8.1). Catalysed by pyruvate-ferredoxin/flavodoxin oxidoreductase: por.
2) Pyruvate <=> Phosphoenolpyruvate. Reaction R00199 or R00206. No gene is listed for this step.
3) Phosphoenolpyruvate <=> Oxaloacetate. Reaction R00345. No gene is listed for this step.
* Alternative to steps 2-3: Pyruvate <=> Oxaloacetate. ATP + Pyruvate + HCO3- <=> ADP + Orthophosphate + Oxaloacetate (R00344, EC 6.4.1.1). Catalysed by pyruvate carboxylase subunit A: pycA (CIG1485E_0963); pyruvate carboxylase subunit B: pycB (CIG1485E_1317).
4) Oxaloacetate <=> (S)-Malate. Reaction R00342 (mdh), as in step 10 of reaction sequence 36.
5) (S)-Malate <=> Fumarate. Reaction R01082 (fumC), as in step 9 of reaction sequence 36.
6) Fumarate <=> Succinate. Reaction R02164 (frdA, frdB, frdC), as in step 8 of reaction sequence 36.
7) Succinate <=> Succinyl-CoA. Reaction R00405. No gene is listed for this step.
8) Succinyl-CoA <=> 2-Oxoglutarate. Reaction R01197 (oorA, oorB, oorD, oorC), as in the alternative to steps 4-5 of reaction sequence 36.
9) 2-Oxoglutarate <=> Isocitrate. Reaction R00267 (icd), as in step 3 of reaction sequence 11.
10) Isocitrate <=> cis-Aconitate. Reaction R01900 (acnB), as in step 2 of reaction sequence 11.
11) cis-Aconitate <=> Citrate. Reaction R01325 (acnB), as in step 2 of reaction sequence 11.
12) Citrate <=> (3S)-Citryl-CoA. Reaction R01322. No gene is listed for this step.
13) (3S)-Citryl-CoA <=> Oxaloacetate + Acetyl-CoA. Reaction R00354. No gene is listed for this step.

## Reaction sequence 39 (genes listed for only part of it)
1) GTP <=> Formamidopyrimidine nucleoside triphosphate. Reaction R00428 (folE, CIG1485E_0738), as in step 1 of reaction sequence 9.
2) Formamidopyrimidine nucleoside triphosphate <=> 2,5-Diaminopyrimidine nucleoside triphosphate. Reaction R05046 (folE, CIG1485E_0738), as in step 2 of reaction sequence 9.
3) 2,5-Diaminopyrimidine nucleoside triphosphate <=> 2,5-Diamino-6-(5'-triphosphoryl-3',4'-trihydroxy-2'-oxopentyl)-amino-4-oxopyrimidine. Reaction R05048 (folE, CIG1485E_0738), as in step 3 of reaction sequence 9.
4) 2,5-Diamino-6-(5'-triphosphoryl-3',4'-trihydroxy-2'-oxopentyl)-amino-4-oxopyrimidine <=> 7,8-Dihydroneopterin 3'-triphosphate. Reaction R04639 (folE, CIG1485E_0738), as in step 4 of reaction sequence 9.
5) 7,8-Dihydroneopterin 3'-triphosphate <=> Dihydroneopterin phosphate. Reaction R04638. No gene is listed for this step.
6) Dihydroneopterin phosphate <=> 7,8-Dihydroneopterin. Reaction R04621. No gene is listed for this step.
7) 7,8-Dihydroneopterin <=> 6-(Hydroxymethyl)-7,8-dihydropterin. 7,8-Dihydroneopterin <=> Glycolaldehyde + 6-(Hydroxymethyl)-7,8-dihydropterin (R03504, EC 4.1.2.25). Catalysed by 7,8-dihydroneopterin aldolase/epimerase/oxygenase: folB (CIG1485E_0255).
8) 6-(Hydroxymethyl)-7,8-dihydropterin <=> 6-Hydroxymethyl-7,8-dihydropterin diphosphate. ATP + 6-(Hydroxymethyl)-7,8-dihydropterin <=> AMP + 6-Hydroxymethyl-7,8-dihydropterin diphosphate (R03503, EC 2.7.6.3). Catalysed by 2-amino-4-hydroxy-6-hydroxymethyldihydropteridine diphosphokinase: folK (CIG1485E_1457).
9) From the product of step 7: 6-(Hydroxymethyl)-7,8-dihydropterin <=> Dihydropteroate. 6-(Hydroxymethyl)-7,8-dihydropterin + 4-Aminobenzoate <=> Dihydropteroate + H2O (R03066, EC 2.5.1.15). Catalysed by dihydropteroate synthase: folP (CIG1485E_1158).
10) From the product of step 8: 6-Hydroxymethyl-7,8-dihydropterin diphosphate <=> Dihydropteroate. 6-Hydroxymethyl-7,8-dihydropterin diphosphate + 4-Aminobenzoate <=> Diphosphate + Dihydropteroate (R03067, EC 2.5.1.15). Catalysed by dihydropteroate synthase: folP.
11) Dihydropteroate <=> Dihydrofolate. ATP + Dihydropteroate + L-Glutamate <=> ADP + Orthophosphate + Dihydrofolate (R02237, EC 6.3.2.12, 6.3.2.17). Catalysed by dihydrofolate synthase / folylpolyglutamate synthase: folC (CIG1485E_0786).
12) Dihydrofolate <=> Tetrahydrofolate. Reaction R00936 or R00939. No gene is listed for this step.

## Reaction sequence 40 (genes listed for only part of it)
1) UDP-N-acetyl-alpha-D-glucosamine <=> UDP-3-O-(3-hydroxytetradecanoyl)-N-acetylglucosamine. (3R)-3-Hydroxytetradecanoyl-[acyl-carrier protein] + UDP-N-acetyl-alpha-D-glucosamine <=> Acyl-carrier protein + UDP-3-O-(3-hydroxytetradecanoyl)-N-acetylglucosamine (R04567, EC 2.3.1.129). Catalysed by UDP-N-acetylglucosamine acyltransferase: lpxA (CIG1485E_0326).
2) UDP-3-O-(3-hydroxytetradecanoyl)-N-acetylglucosamine <=> UDP-3-O-(3-hydroxytetradecanoyl)-D-glucosamine. UDP-3-O-(3-hydroxytetradecanoyl)-N-acetylglucosamine + H2O <=> UDP-3-O-(3-hydroxytetradecanoyl)-D-glucosamine + Acetate (R04587, EC 3.5.1.108). Catalysed by UDP-3-O-[3-hydroxymyristoyl] N-acetylglucosamine deacetylase: lpxC (CIG1485E_0373).
3) UDP-3-O-(3-hydroxytetradecanoyl)-D-glucosamine <=> UDP-2,3-bis(3-hydroxytetradecanoyl)glucosamine. UDP-3-O-(3-hydroxytetradecanoyl)-D-glucosamine + (3R)-3-Hydroxytetradecanoyl-[acyl-carrier protein] <=> UDP-2,3-bis(3-hydroxytetradecanoyl)glucosamine + Acyl-carrier protein (R04550, EC 2.3.1.191). Catalysed by UDP-3-O-[3-hydroxymyristoyl] glucosamine N-acyltransferase: lpxD (CIG1485E_1057).
4) UDP-2,3-bis(3-hydroxytetradecanoyl)glucosamine <=> Lipid X. UDP-2,3-bis(3-hydroxytetradecanoyl)glucosamine + H2O <=> UMP + Lipid X (R04549, EC 3.6.1.54). Catalysed by UDP-2,3-diacylglucosamine hydrolase: lpxH (CIG1485E_0343).
5) UDP-2,3-bis(3-hydroxytetradecanoyl)glucosamine + Lipid X <=> Lipid A disaccharide. UDP-2,3-bis(3-hydroxytetradecanoyl)glucosamine + Lipid X <=> UDP + Lipid A disaccharide (R04606, EC 2.4.1.182). Catalysed by lipid-A-disaccharide synthase: lpxB (CIG1485E_0337).
6) Lipid A disaccharide <=> 2,3,2'3'-Tetrakis(3-hydroxytetradecanoyl)-D-glucosaminyl-1,6-beta-D-glucosamine 1,4'-bisphosphate. ATP + Lipid A disaccharide <=> ADP + 2,3,2'3'-Tetrakis(3-hydroxytetradecanoyl)-D-glucosaminyl-1,6-beta-D-glucosamine 1,4'-bisphosphate (R04657, EC 2.7.1.130). Catalysed by tetraacyldisaccharide 4'-kinase: lpxK (CIG1485E_1126).
7) 2,3,2'3'-Tetrakis(3-hydroxytetradecanoyl)-D-glucosaminyl-1,6-beta-D-glucosamine 1,4'-bisphosphate <=> 3-Deoxy-D-manno-octulosonyl-lipid IV(A). 2,3,2'3'-Tetrakis(3-hydroxytetradecanoyl)-D-glucosaminyl-1,6-beta-D-glucosamine 1,4'-bisphosphate + CMP-3-deoxy-D-manno-octulosonate <=> 3-Deoxy-D-manno-octulosonyl-lipid IV(A) + CMP (R04658, EC 2.4.99.12). Catalysed by 3-deoxy-D-manno-octulosonic-acid transferase: kdtA (CIG1485E_0740).
8) 3-Deoxy-D-manno-octulosonyl-lipid IV(A) <=> KDO2-lipid IVA. 3-Deoxy-D-manno-octulosonyl-lipid IV(A) + CMP-3-deoxy-D-manno-octulosonate <=> KDO2-lipid IVA + CMP (R05074, EC 2.4.99.13). Catalysed by 3-deoxy-D-manno-octulosonic-acid transferase: kdtA.
9) KDO2-lipid IVA <=> Lauroyl-KDO2-lipid IV(A). Dodecanoyl-[acyl-carrier protein] + KDO2-lipid IVA <=> Lauroyl-KDO2-lipid IV(A) + Acyl-carrier protein (R05146, EC 2.3.1.241). Catalysed by Kdo2-lipid IVA lauroyltransferase/acyltransferase: waaM (CIG1485E_1406).
10) Lauroyl-KDO2-lipid IV(A) <=> KDO2-lipid A. Reaction R05075. No gene is listed for this step.

## Reaction sequence 41 (genes listed for only part of it)
1) GTP <=> 2,5-Diamino-6-(5-phospho-D-ribosylamino)pyrimidin-4(3H)-one. GTP + 4 H2O <=> Formate + 2,5-Diamino-6-(5-phospho-D-ribosylamino)pyrimidin-4(3H)-one + 2 Orthophosphate (R00425, EC 3.5.4.25). Catalysed by GTP cyclohydrolase II: ribA (CIG1485E_1528); 3,4-dihydroxy 2-butanone 4-phosphate synthase / GTP cyclohydrolase II: ribAB (CIG1485E_0905).
2) 2,5-Diamino-6-(5-phospho-D-ribosylamino)pyrimidin-4(3H)-one <=> 5-Amino-6-(5'-phosphoribosylamino)uracil. 2,5-Diamino-6-(5-phospho-D-ribosylamino)pyrimidin-4(3H)-one + H2O <=> 5-Amino-6-(5'-phosphoribosylamino)uracil + Ammonia (R03459, EC 3.5.4.26). Catalysed by diaminohydroxyphosphoribosylaminopyrimidine deaminase / 5-amino-6-(5-phosphoribosylamino)uracil reductase: ribD (CIG1485E_0380).
3) 5-Amino-6-(5'-phosphoribosylamino)uracil <=> 5-Amino-6-(5'-phospho-D-ribitylamino)uracil. 5-Amino-6-(5'-phospho-D-ribitylamino)uracil + NADP+ <=> 5-Amino-6-(5'-phosphoribosylamino)uracil + NADPH + H+ (R03458, EC 1.1.1.193). Catalysed by diaminohydroxyphosphoribosylaminopyrimidine deaminase / 5-amino-6-(5-phosphoribosylamino)uracil reductase: ribD.
4) 5-Amino-6-(5'-phospho-D-ribitylamino)uracil <=> 5-Amino-6-(1-D-ribitylamino)uracil. Reaction R07280. No gene is listed for this step.
5) New starting compound: D-Ribulose 5-phosphate <=> L-3,4-Dihydroxybutan-2-one 4-phosphate. D-Ribulose 5-phosphate <=> L-3,4-Dihydroxybutan-2-one 4-phosphate + Formate (R07281, EC 4.1.99.12). Catalysed by 3,4-dihydroxy 2-butanone 4-phosphate synthase / GTP cyclohydrolase II: ribAB.
6) 5-Amino-6-(1-D-ribitylamino)uracil + L-3,4-Dihydroxybutan-2-one 4-phosphate <=> 6,7-Dimethyl-8-(D-ribityl)lumazine. 5-Amino-6-(1-D-ribitylamino)uracil + L-3,4-Dihydroxybutan-2-one 4-phosphate <=> 6,7-Dimethyl-8-(D-ribityl)lumazine + 2 H2O + Orthophosphate (R04457, EC 2.5.1.78). Catalysed by 6,7-dimethyl-8-ribityllumazine synthase: ribH (CIG1485E_1345).
7) 6,7-Dimethyl-8-(D-ribityl)lumazine <=> Riboflavin. 2 6,7-Dimethyl-8-(D-ribityl)lumazine <=> Riboflavin + 5-Amino-6-(1-D-ribitylamino)uracil (R00066, EC 2.5.1.9). Catalysed by riboflavin synthase: ribE (CIG1485E_1445).
8) Riboflavin <=> FMN. ATP + Riboflavin <=> ADP + FMN (R00549, EC 2.7.1.26). Catalysed by riboflavin kinase / FMN adenylyltransferase: ribF (CIG1485E_1155).
9) FMN <=> FAD. ATP + FMN <=> Diphosphate + FAD (R00161, EC 2.7.7.2). Catalysed by riboflavin kinase / FMN adenylyltransferase: ribF.

## Reaction sequence 42 (genes listed for only part of it)
1) alpha-D-Glucose <=> alpha-D-Glucose 6-phosphate. Reaction R01786 or R02189 or R09085. No gene is listed for this step.
2) alpha-D-Glucose 6-phosphate <=> D-Fructose 6-phosphate (R13199, EC 5.3.1.9). Catalysed by glucose-6-phosphate isomerase: pgi (CIG1485E_0489).
3) D-Fructose 6-phosphate <=> D-Fructose 1,6-bisphosphate. Reaction R00756 or R05805. No gene is listed for this step.
4) D-Fructose 1,6-bisphosphate <=> Glycerone phosphate + D-Glyceraldehyde 3-phosphate. Reaction R01068 (fbaA), as in step 7 of reaction sequence 8.
5) Glycerone phosphate <=> D-Glyceraldehyde 3-phosphate. Reaction R01015 (tpiA), as in step 6 of reaction sequence 8.
6) D-Glyceraldehyde 3-phosphate <=> 3-Phospho-D-glyceroyl phosphate. Reaction R01061 (gapA), as in step 5 of reaction sequence 8.
7) 3-Phospho-D-glyceroyl phosphate <=> 3-Phospho-D-glycerate. Reaction R01512 (pgk), as in step 4 of reaction sequence 8.
8) 3-Phospho-D-glycerate <=> 2-Phospho-D-glycerate. Reaction R01518 (pgm), as in step 3 of reaction sequence 8.
9) 2-Phospho-D-glycerate <=> Phosphoenolpyruvate. Reaction R00658 (eno), as in step 2 of reaction sequence 8.
10) Phosphoenolpyruvate <=> Pyruvate. ATP + Pyruvate <=> ADP + Phosphoenolpyruvate (R00200, EC 2.7.1.40). Catalysed by pyruvate kinase: pykF (CIG1485E_0723).

## Reaction sequence 43 (genes listed for only part of it)
1) D-Glyceraldehyde 3-phosphate + Pyruvate <=> 1-Deoxy-D-xylulose 5-phosphate. Pyruvate + D-Glyceraldehyde 3-phosphate <=> 1-Deoxy-D-xylulose 5-phosphate + CO2 (R05636, EC 2.2.1.7). Catalysed by 1-deoxy-D-xylulose-5-phosphate synthase: dxs (CIG1485E_0278).
2) 1-Deoxy-D-xylulose 5-phosphate <=> 2-C-Methyl-D-erythritol 4-phosphate. 2-C-Methyl-D-erythritol 4-phosphate + NADP+ <=> 1-Deoxy-D-xylulose 5-phosphate + NADPH + H+ (R05688, EC 1.1.1.267). Catalysed by 1-deoxy-D-xylulose-5-phosphate reductoisomerase: dxr (CIG1485E_0223).
3) 2-C-Methyl-D-erythritol 4-phosphate <=> 4-(Cytidine 5'-diphospho)-2-C-methyl-D-erythritol. 2-C-Methyl-D-erythritol 4-phosphate + CTP <=> 4-(Cytidine 5'-diphospho)-2-C-methyl-D-erythritol + Diphosphate (R05633, EC 2.7.7.60). Catalysed by 2-C-methyl-D-erythritol 4-phosphate cytidylyltransferase / 2-C-methyl-D-erythritol 2,4-cyclodiphosphate synthase: ispDF (CIG1485E_0468).
4) 4-(Cytidine 5'-diphospho)-2-C-methyl-D-erythritol <=> 2-Phospho-4-(cytidine 5'-diphospho)-2-C-methyl-D-erythritol. 4-(Cytidine 5'-diphospho)-2-C-methyl-D-erythritol + ATP <=> 2-Phospho-4-(cytidine 5'-diphospho)-2-C-methyl-D-erythritol + ADP (R05634, EC 2.7.1.148). Catalysed by 4-diphosphocytidyl-2-C-methyl-D-erythritol kinase: ispE (CIG1485E_0765).
5) 2-Phospho-4-(cytidine 5'-diphospho)-2-C-methyl-D-erythritol <=> 2-C-Methyl-D-erythritol 2,4-cyclodiphosphate. 2-Phospho-4-(cytidine 5'-diphospho)-2-C-methyl-D-erythritol <=> 2-C-Methyl-D-erythritol 2,4-cyclodiphosphate + CMP (R05637, EC 4.6.1.12). Catalysed by 2-C-methyl-D-erythritol 4-phosphate cytidylyltransferase / 2-C-methyl-D-erythritol 2,4-cyclodiphosphate synthase: ispDF.
6) 2-C-Methyl-D-erythritol 2,4-cyclodiphosphate <=> 1-Hydroxy-2-methyl-2-butenyl 4-diphosphate. 2-C-Methyl-D-erythritol 2,4-cyclodiphosphate + 2 Reduced ferredoxin <=> 1-Hydroxy-2-methyl-2-butenyl 4-diphosphate + H2O + 2 Oxidized ferredoxin (R08689, EC 1.17.7.1). Catalysed by (E)-4-hydroxy-3-methylbut-2-enyl-diphosphate synthase: ispG (CIG1485E_0897). Alternatively: 1-Hydroxy-2-methyl-2-butenyl 4-diphosphate + H2O + Oxidized flavodoxin <=> 2-C-Methyl-D-erythritol 2,4-cyclodiphosphate + Reduced flavodoxin (R10859, EC 1.17.7.3). Catalysed by (E)-4-hydroxy-3-methylbut-2-enyl-diphosphate synthase: ispG.
7) 1-Hydroxy-2-methyl-2-butenyl 4-diphosphate <=> Isopentenyl diphosphate. 1-Hydroxy-2-methyl-2-butenyl 4-diphosphate + 2 Reduced ferredoxin + 2 H+ <=> Isopentenyl diphosphate + 2 Oxidized ferredoxin + H2O (R05884, EC 1.17.7.4). Catalysed by 4-hydroxy-3-methylbut-2-en-1-yl diphosphate reductase: ispH (CIG1485E_1277).
8) Isopentenyl diphosphate <=> Dimethylallyl diphosphate. Reaction R01123. No gene is listed for this step.

## Reaction sequence 44 (genes listed for only part of it)
1) Sulfur-carrier protein <=> Adenylyl-[sulfur-carrier protein]. Sulfur-carrier protein + ATP <=> Adenylyl-[sulfur-carrier protein] + Diphosphate (R07459, EC 2.7.7.73). Catalysed by sulfur carrier protein ThiS adenylyltransferase: thiF (CIG1485E_0484).
2) Adenylyl-[sulfur-carrier protein] <=> Thiocarboxy-[sulfur-carrier protein]. Reaction R07461. No gene is listed for this step.
3) New starting compound: L-Tyrosine <=> Iminoglycine. L-Tyrosine + S-Adenosyl-L-methionine + Reduced acceptor <=> Iminoglycine + 4-Cresol + 5'-Deoxyadenosine + L-Methionine + Acceptor (R10246, EC 4.1.99.19). Catalysed by 2-iminoacetate synthase: thiH (CIG1485E_0486).
4) 1-Deoxy-D-xylulose 5-phosphate + Iminoglycine + Thiocarboxy-[sulfur-carrier protein] <=> 2-[(2R,5Z)-2-Carboxy-4-methylthiazol-5(2H)-ylidene]ethyl phosphate. 1-Deoxy-D-xylulose 5-phosphate + Iminoglycine + Thiocarboxy-[sulfur-carrier protein] <=> 2-[(2R,5Z)-2-Carboxy-4-methylthiazol-5(2H)-ylidene]ethyl phosphate + Sulfur-carrier protein + 2 H2O (R10247, EC 2.8.1.10). Catalysed by thiazole synthase: thiG (CIG1485E_0485).
5) 2-[(2R,5Z)-2-Carboxy-4-methylthiazol-5(2H)-ylidene]ethyl phosphate <=> 2-(2-Carboxy-4-methylthiazol-5-yl)ethyl phosphate. Reaction R09977. No gene is listed for this step.
6) New starting compound: Aminoimidazole ribotide <=> 4-Amino-2-methyl-5-(phosphooxymethyl)pyrimidine. Aminoimidazole ribotide + S-Adenosyl-L-methionine <=> 4-Amino-2-methyl-5-(phosphooxymethyl)pyrimidine + 5'-Deoxyadenosine + L-Methionine + Formate + CO (R03472, EC 4.1.99.17). Catalysed by phosphomethylpyrimidine synthase: thiC (CIG1485E_0469).
7) 4-Amino-2-methyl-5-(phosphooxymethyl)pyrimidine <=> 4-Amino-5-hydroxymethyl-2-methylpyrimidine diphosphate. ATP + 4-Amino-2-methyl-5-(phosphooxymethyl)pyrimidine <=> ADP + 4-Amino-5-hydroxymethyl-2-methylpyrimidine diphosphate (R04509, EC 2.7.4.7). Catalysed by hydroxymethylpyrimidine/phosphomethylpyrimidine kinase: thiD (CIG1485E_1022).
8) 4-Amino-5-hydroxymethyl-2-methylpyrimidine diphosphate + 2-(2-Carboxy-4-methylthiazol-5-yl)ethyl phosphate <=> Thiamin monophosphate. 4-Amino-5-hydroxymethyl-2-methylpyrimidine diphosphate + 2-(2-Carboxy-4-methylthiazol-5-yl)ethyl phosphate <=> Thiamin monophosphate + Diphosphate + CO2 (R10712, EC 2.5.1.3). Catalysed by thiamine-phosphate pyrophosphorylase: CIG1485E_1100, thiE (CIG1485E_1264).
9) Thiamin monophosphate <=> Thiamin diphosphate. ATP + Thiamin monophosphate <=> ADP + Thiamin diphosphate (R00617, EC 2.7.4.16). Catalysed by thiamine-monophosphate kinase: thiL (CIG1485E_0498).

## Reaction sequence 45 (genes listed for only part of it)
1) L-Aspartate <=> 4-Phospho-L-aspartate. Reaction R00480 (lysC), as in step 1 of reaction sequence 4.
2) 4-Phospho-L-aspartate <=> L-Aspartate 4-semialdehyde. Reaction R02291 (asd), as in step 2 of reaction sequence 4.
3) L-Aspartate 4-semialdehyde <=> L-Homoserine. Reaction R01773 (hom), as in step 3 of reaction sequence 14. Alternatively: Reaction R01775 (hom), as in step 3 of reaction sequence 14.
4) L-Homoserine <=> O-Succinyl-L-homoserine. Succinyl-CoA + L-Homoserine <=> CoA + O-Succinyl-L-homoserine (R01777, EC 2.3.1.46). Catalysed by homoserine O-acetyltransferase/O-succinyltransferase: metX (CIG1485E_0706).
5) O-Succinyl-L-homoserine <=> L-Cystathionine. Reaction R03260. No gene is listed for this step.
6) From the product of step 3: L-Homoserine <=> O-Phospho-L-homoserine. Reaction R01771 (thrB), as in step 4 of reaction sequence 14.
7) O-Phospho-L-homoserine <=> L-Cystathionine. Reaction R13363. No gene is listed for this step.
8) L-Cystathionine <=> L-Homocysteine. Reaction R01286. No gene is listed for this step.
9) L-Homocysteine <=> L-Methionine. 5-Methyltetrahydropteroyltri-L-glutamate + L-Homocysteine <=> Tetrahydropteroyltri-L-glutamate + L-Methionine (R04405, EC 2.1.1.14). Catalysed by 5-methyltetrahydropteroyltriglutamate--homocysteine methyltransferase: metE (CIG1485E_0858).

## Reaction sequence 46
1) L-Glutamine <=> Carbamoyl phosphate. 2 ATP + L-Glutamine + HCO3- + H2O <=> 2 ADP + Orthophosphate + L-Glutamate + Carbamoyl phosphate (R00575, EC 6.3.5.5). Catalysed by carbamoyl-phosphate synthase large subunit: carB (CIG1485E_0330); carbamoyl-phosphate synthase small subunit: carA (CIG1485E_0433).
2) Carbamoyl phosphate <=> N-Carbamoyl-L-aspartate. Carbamoyl phosphate + L-Aspartate <=> Orthophosphate + N-Carbamoyl-L-aspartate (R01397, EC 2.1.3.2). Catalysed by aspartate carbamoyltransferase catalytic subunit: pyrB (CIG1485E_0391).
3) N-Carbamoyl-L-aspartate <=> (S)-Dihydroorotate. (S)-Dihydroorotate + H2O <=> N-Carbamoyl-L-aspartate (R01993, EC 3.5.2.3). Catalysed by dihydroorotase: pyrC2 (CIG1485E_0390).
4) (S)-Dihydroorotate <=> Orotate. (S)-Dihydroorotate + Quinone <=> Orotate + Hydroquinone (R01868, EC 1.3.5.2). Catalysed by dihydroorotate dehydrogenase: pyrD (CIG1485E_1087).
5) Orotate + 5-Phospho-alpha-D-ribose 1-diphosphate <=> Orotidine 5'-phosphate. Orotidine 5'-phosphate + Diphosphate <=> Orotate + 5-Phospho-alpha-D-ribose 1-diphosphate (R01870, EC 2.4.2.10). Catalysed by orotate phosphoribosyltransferase: pyrE (CIG1485E_1657).
6) Orotidine 5'-phosphate <=> UMP. Orotidine 5'-phosphate <=> UMP + CO2 (R00965, EC 4.1.1.23). Catalysed by orotidine-5'-phosphate decarboxylase: pyrF (CIG1485E_1343).

## Reaction sequence 47 (genes listed for only part of it)
1) UDP <=> dUDP. Reaction R02018 (nrdA, nrdB), as in step 7 of reaction sequence 7.
2) dUDP <=> dUTP. Reaction R02331 (ndk), as in step 8 of reaction sequence 7.
3) dUTP <=> dUMP. Reaction R02100. No gene is listed for this step.
4) dUMP <=> dTMP. 5,10-Methylenetetrahydrofolate + dUMP + NADPH + H+ <=> Tetrahydrofolate + dTMP + NADP+ (R06613, EC 2.1.1.148). Catalysed by thymidylate synthase (FAD): thyX (CIG1485E_1696).
5) dTMP <=> dTDP. ATP + dTMP <=> ADP + dTDP (R02094, EC 2.7.4.9). Catalysed by dTMP kinase: tmk (CIG1485E_0847).
6) dTDP <=> dTTP. ATP + dTDP <=> ADP + dTTP (R02093, EC 2.7.4.6). Catalysed by nucleoside-diphosphate kinase: ndk.

## Reaction sequence 48 (genes listed for only part of it)
1) UDP-N-acetyl-alpha-D-glucosamine <=> UDP-2-acetamido-2,6-dideoxy-beta-L-arabino-hexos-4-ulose. UDP-N-acetyl-alpha-D-glucosamine <=> UDP-2-acetamido-2,6-dideoxy-beta-L-arabino-hexos-4-ulose + H2O (R09697, EC 4.2.1.115). Catalysed by UDP-N-acetylglucosamine 4,6-dehydratase: pseB (CIG1485E_1538).
2) UDP-2-acetamido-2,6-dideoxy-beta-L-arabino-hexos-4-ulose <=> UDP-4-amino-4,6-dideoxy-N-acetyl-beta-L-altrosamine. UDP-4-amino-4,6-dideoxy-N-acetyl-beta-L-altrosamine + 2-Oxoglutarate <=> UDP-2-acetamido-2,6-dideoxy-beta-L-arabino-hexos-4-ulose + L-Glutamate (R09825, EC 2.6.1.92). Catalysed by UDP-4-amino-4,6-dideoxy-L-N-acetyl-beta-L-altrosamine transaminase: pseC (CIG1485E_1519).
3) UDP-4-amino-4,6-dideoxy-N-acetyl-beta-L-altrosamine <=> UDP-2,4-bis(acetamido)-2,4,6-trideoxy-beta-L-altropyranose. Reaction R09842. No gene is listed for this step.
4) UDP-2,4-bis(acetamido)-2,4,6-trideoxy-beta-L-altropyranose <=> 2,4-Bis(acetamido)-2,4,6-trideoxy-beta-L-altropyranose. UDP-2,4-bis(acetamido)-2,4,6-trideoxy-beta-L-altropyranose + H2O <=> 2,4-Bis(acetamido)-2,4,6-trideoxy-beta-L-altropyranose + UDP (R09834, EC 3.6.1.57). Catalysed by UDP-2,4-diacetamido-2,4,6-trideoxy-beta-L-altropyranose hydrolase: pseG (CIG1485E_1502).
5) 2,4-Bis(acetamido)-2,4,6-trideoxy-beta-L-altropyranose <=> Pseudaminic acid. 2,4-Bis(acetamido)-2,4,6-trideoxy-beta-L-altropyranose + Phosphoenolpyruvate + H2O <=> Pseudaminic acid + Orthophosphate (R09841, EC 2.5.1.97). Catalysed by pseudaminic acid synthase: pseI (CIG1485E_1505).
6) Pseudaminic acid <=> CMP-pseudaminic acid. Pseudaminic acid + CTP <=> CMP-pseudaminic acid + Diphosphate (R09843, EC 2.7.7.81). Catalysed by pseudaminic acid cytidylyltransferase: pseF (CIG1485E_1498).

## Reaction sequence 49 (genes listed for only part of it)
1) L-Valine <=> 3-Methyl-2-oxobutanoic acid. Reaction R01214 (ilvE), as in step 5 of reaction sequence 2.
2) 3-Methyl-2-oxobutanoic acid <=> 2-Dehydropantoate. 5,10-Methylenetetrahydrofolate + 3-Methyl-2-oxobutanoic acid + H2O <=> Tetrahydrofolate + 2-Dehydropantoate (R01226, EC 2.1.2.11). Catalysed by 3-methyl-2-oxobutanoate hydroxymethyltransferase: panB (CIG1485E_0564).
3) 2-Dehydropantoate <=> (R)-Pantoate. Reaction R02472. No gene is listed for this step.
4) New starting compound: L-Aspartate <=> beta-Alanine. L-Aspartate <=> beta-Alanine + CO2 (R00489, EC 4.1.1.11). Catalysed by aspartate 1-decarboxylase: panD (CIG1485E_0111).
5) (R)-Pantoate + beta-Alanine <=> Pantothenate. ATP + (R)-Pantoate + beta-Alanine <=> AMP + Diphosphate + Pantothenate (R02473, EC 6.3.2.1). Catalysed by pantoate--beta-alanine ligase: panC (CIG1485E_1379).

## Reaction sequence 50 (genes listed for only part of it)
1) D-Erythrose 4-phosphate <=> 4-Phospho-D-erythronate. Reaction R01825. No gene is listed for this step.
2) 4-Phospho-D-erythronate <=> 2-Oxo-3-hydroxy-4-phosphobutanoate. Reaction R04210. No gene is listed for this step.
3) 2-Oxo-3-hydroxy-4-phosphobutanoate <=> O-Phospho-4-hydroxy-L-threonine. O-Phospho-4-hydroxy-L-threonine + 2-Oxoglutarate <=> 2-Oxo-3-hydroxy-4-phosphobutanoate + L-Glutamate (R05085, EC 2.6.1.52). Catalysed by phosphoserine aminotransferase: serC.
4) O-Phospho-4-hydroxy-L-threonine <=> 2-Amino-3-oxo-4-phosphonooxybutyrate. O-Phospho-4-hydroxy-L-threonine + NAD+ <=> 2-Amino-3-oxo-4-phosphonooxybutyrate + NADH + H+ (R05681, EC 1.1.1.262). Catalysed by 4-hydroxythreonine-4-phosphate dehydrogenase: pdxA (CIG1485E_0958).
5) 2-Amino-3-oxo-4-phosphonooxybutyrate <=> 3-Amino-2-oxopropyl phosphate. 2-Amino-3-oxo-4-phosphonooxybutyrate <=> 3-Amino-2-oxopropyl phosphate + CO2 (R07406, EC 1.1.1.262). Catalysed by 4-hydroxythreonine-4-phosphate dehydrogenase: pdxA.
6) 3-Amino-2-oxopropyl phosphate <=> Pyridoxine phosphate. 3-Amino-2-oxopropyl phosphate + 1-Deoxy-D-xylulose 5-phosphate <=> Pyridoxine phosphate + Orthophosphate + 2 H2O (R05838, EC 2.6.99.2). Catalysed by pyridoxine 5-phosphate synthase: pdxJ (CIG1485E_0959).
7) Pyridoxine phosphate <=> Pyridoxal phosphate. Reaction R00278. No gene is listed for this step.

## Reaction sequence 51 (genes listed for only part of it)
1) AMP <=> IMP. Reaction R00181. No gene is listed for this step.
2) IMP <=> Inosine. IMP + H2O <=> Inosine + Orthophosphate (R01126, EC 3.1.3.5). Catalysed by 5'/3'-nucleotidase: surE (CIG1485E_0336).
3) From the substrate of step 1: AMP <=> Adenosine. AMP + H2O <=> Adenosine + Orthophosphate (R00183, EC 3.1.3.5). Catalysed by 5'/3'-nucleotidase: surE.
4) Adenosine <=> Inosine. Adenosine + H2O <=> Inosine + Ammonia (R01560, EC 3.5.4.4). Catalysed by purine-nucleoside/S-methyl-5'-thioadenosine phosphorylase / adenosine deaminase: CIG1485E_1444.
5) Inosine <=> Hypoxanthine. Inosine + Orthophosphate <=> Hypoxanthine + alpha-D-Ribose 1-phosphate (R01863, EC 2.4.2.1). Catalysed by purine-nucleoside/S-methyl-5'-thioadenosine phosphorylase / adenosine deaminase: CIG1485E_1444.
6) Hypoxanthine <=> Xanthine. Reaction R01768 or R01769. No gene is listed for this step.
7) Xanthine <=> Urate. Reaction R02103 or R02107. No gene is listed for this step.

## Reaction sequence 52
1) Chorismate <=> Prephenate (R01715, EC 5.4.99.5). Catalysed by chorismate mutase / prephenate dehydratase: pheA (CIG1485E_0283).
2) Prephenate <=> 3-(4-Hydroxyphenyl)pyruvate. Prephenate + NAD+ <=> 3-(4-Hydroxyphenyl)pyruvate + CO2 + NADH + H+ (R01728, EC 1.3.1.12). Catalysed by prephenate dehydrogenase: tyrA (CIG1485E_0370).
3) 3-(4-Hydroxyphenyl)pyruvate <=> L-Tyrosine. L-Tyrosine + 2-Oxoglutarate <=> 3-(4-Hydroxyphenyl)pyruvate + L-Glutamate (R00734, EC 2.6.1.1, 2.6.1.9). Catalysed by aspartate aminotransferase: aspB (CIG1485E_0843); histidinol-phosphate aminotransferase: hisC.

## Reaction sequence 53 (genes listed for only part of it)
1) Tetrahydrofolate <=> 5,10-Methylenetetrahydrofolate. 5,10-Methylenetetrahydrofolate + Glycine + H2O <=> Tetrahydrofolate + L-Serine (R00945, EC 2.1.2.1). Catalysed by glycine hydroxymethyltransferase: glyA (CIG1485E_1186).
2) 5,10-Methylenetetrahydrofolate <=> 5,10-Methenyltetrahydrofolate. 5,10-Methylenetetrahydrofolate + NADP+ <=> 5,10-Methenyltetrahydrofolate + NADPH (R01220, EC 1.5.1.5). Catalysed by methylenetetrahydrofolate dehydrogenase (NADP+) / methenyltetrahydrofolate cyclohydrolase: folD (CIG1485E_1215).
3) 5,10-Methenyltetrahydrofolate <=> 10-Formyltetrahydrofolate. 5,10-Methenyltetrahydrofolate + H2O <=> 10-Formyltetrahydrofolate + H+ (R01655, EC 3.5.4.9). Catalysed by methylenetetrahydrofolate dehydrogenase (NADP+) / methenyltetrahydrofolate cyclohydrolase: folD.
4) 10-Formyltetrahydrofolate <=> Tetrahydrofolate. Reaction R00943. No gene is listed for this step.

## Reaction sequence 54 (genes listed for only part of it)
1) L-Aspartate <=> Iminoaspartate. Reaction R00481 or R07410 or R07407. No gene is listed for this step.
2) Iminoaspartate <=> Quinolinate. Quinolinate + 2 H2O + Orthophosphate <=> Iminoaspartate + Glycerone phosphate (R04292, EC 2.5.1.72). Catalysed by quinolinate synthase: nadA (CIG1485E_1054).
3) Quinolinate <=> Nicotinate D-ribonucleotide. Reaction R03348. No gene is listed for this step.
4) Nicotinate D-ribonucleotide <=> Deamino-NAD+. ATP + Nicotinate D-ribonucleotide <=> Diphosphate + Deamino-NAD+ (R03005, EC 2.7.7.18). Catalysed by nicotinate-nucleotide adenylyltransferase: nadD (CIG1485E_1427).
5) Deamino-NAD+ <=> NAD+. ATP + Deamino-NAD+ + Ammonia <=> AMP + Diphosphate + NAD+ (R00189, EC 6.3.1.5). Catalysed by NAD+ synthase: nadE (CIG1485E_1124).

## Reaction sequence 55 (genes listed for only part of it)
1) Nitrate <=> Nitrite. Nitrite + Acceptor + H2O <=> Nitrate + Reduced acceptor (R00798, EC 1.7.99.-). Catalysed by nitrate reductase (cytochrome): napA (CIG1485E_1206); nitrate reductase (cytochrome), electron transfer subunit: napB (CIG1485E_1203).
* Alternative to step 1: Nitrate <=> Nitrite. 2 Ferrocytochrome + Nitrate <=> 2 Ferricytochrome + Nitrite + H2O (R03071, EC 1.9.6.1). Catalysed by nitrate reductase (cytochrome): napA.
2) Nitrite <=> Nitric oxide. Reaction R00783 or R00785. No gene is listed for this step.
3) Nitric oxide <=> Nitrous oxide. Reaction R00294. No gene is listed for this step.

This pathway is Metabolic pathways - Campylobacter iguaniorum.
KEGG pathway caj01100
